glycogen degradation II in an organism or community that the file does not name
Subsystem of filtered-Reactions.tbl (DriesClose/Validation-PaRMMoSaHN), a genome-scale metabolic model of an organism or community that the file does not name. It holds 15 reactions and 8 genes.

1. D-Ribose 1,5-phosphomutase (rxn00778_c0), EC 5.4.2.7, 2.7.5.6
   Ribose 1-phosphate ⇌ ribose-5-phosphate  (cytosol)
   Genes: EGBHEG_16090 or EGBHEG_23970
   MetaNetX MNXR106810

2. ATP:beta-D-glucose 6-phosphotransferase (rxn01169_c0), EC 2.7.1.1, 2.7.1.2
   beta-D-Glucose + ATP → H+ + ADP + beta-D-Glucose 6-phosphate  (cytosol)
   Genes: EGBHEG_06615
   KEGG R01600; MetaNetX MNXR107081

3. alpha-D-glucose 1,6-phosphomutase (rxn12204_c0), EC 5.4.2.2, 2.7.5.1
   Glucose-1-phosphate ⇌ beta-D-Glucose 6-phosphate  (cytosol)
   Genes: EGBHEG_23970

4. alpha-D-Hexose 1-phosphate 1,6-phosphomutase (rxn02379_c0), EC 5.4.2.2, 2.7.5.1
   alpha-D-Hexose 1-phosphate ⇌ alpha-D-Hexose 6-phosphate  (cytosol)
   Genes: EGBHEG_23970
   KEGG R03319; MetaNetX MNXR108091

5. 1,4-alpha-D-Glucan:orthophosphate alpha-D-glucosyltransferase (rxn06096_c0), EC 2.4.1.1
   Phosphate + Starch → Glucose-1-phosphate + Amylose  (cytosol)
   Genes: EGBHEG_17875 or EGBHEG_22350 or EGBHEG_23735

6. alpha-D-Glucose 1-phosphate 1,6-phosphomutase (rxn00704_c0), EC 5.4.2.2, 2.7.5.1
   Glucose-1-phosphate ⇌ D-glucose-6-phosphate  (cytosol)
   Genes: EGBHEG_23970
   KEGG R08639; MetaNetX MNXR102548

7. glycogen phosphorylase (rxn10363_c0), EC 2.4.1.1
   Phosphate + branching glycogen ⇌ Glucose-1-phosphate + glycogen(n-1)branch  (cytosol)
   Genes: EGBHEG_17875 or EGBHEG_22350 or EGBHEG_23735

8. Amylomaltase (maltotriose) (rxn08126_c0), EC 2.4.1.25, 2.4.1.3
   Maltose + Amylotriose ⇌ D-Glucose + Maltotetraose  (cytosol)
   Genes: EGBHEG_17870 or EGBHEG_23735 or EGBHEG_23905
   MetaNetX MNXR95800

9. ATP:D-glucose 6-phosphotransferase (rxn00216_c0), EC 2.7.1.1, 2.7.1.2
   ATP + D-Glucose → H+ + ADP + D-glucose-6-phosphate  (cytosol)
   Genes: EGBHEG_06615
   KEGG R00299; MetaNetX MNXR100612

10. Amylomaltase (maltotetraose) (rxn08127_c0), EC 2.4.1.25, 2.4.1.3
   Maltose + Maltotetraose ⇌ D-Glucose + Maltopentaose  (cytosol)
   Genes: EGBHEG_17870 or EGBHEG_23735 or EGBHEG_23905
   MetaNetX MNXR95801

11. Amylomaltase (maltopentaose) (rxn08128_c0), EC 2.4.1.25, 2.4.1.3
   Maltose + Maltopentaose ⇌ D-Glucose + Maltohexaose  (cytosol)
   Genes: EGBHEG_17870 or EGBHEG_23735 or EGBHEG_23905
   MetaNetX MNXR95802

12. Amylomaltase (maltohexaose) (rxn08129_c0), EC 2.4.1.25, 2.4.1.3
   Maltose + Maltohexaose ⇌ D-Glucose + Maltoheptaose  (cytosol)
   Genes: EGBHEG_17870 or EGBHEG_23735 or EGBHEG_23905
   MetaNetX MNXR95803

13. D-Ribose 1,5-phosphomutase (rxn15115_c0), EC 5.4.2.7, 2.7.5.6
   Ribose 1-phosphate ⇌ alpha-D-Ribose 5-phosphate  (cytosol)
   Genes: EGBHEG_16090 or EGBHEG_23970

14. ATP:alpha-D-glucose 6-phosphotransferase (rxn15249_c0), EC 2.7.1.1, 2.7.1.2
   ATP + ALPHA-D-GLUCOSE → H+ + ADP + 6-O-phosphonato-alpha-D-glucopyranose  (cytosol)
   Genes: EGBHEG_06615

15. R06185 (rxn15594_c0), EC 2.4.1.1
   Phosphate + Dextrin → Glucose-1-phosphate + Amylose  (cytosol)
   Genes: EGBHEG_17875 or EGBHEG_22350 or EGBHEG_23735

Genes: EGBHEG_06615, EGBHEG_23970, EGBHEG_16090, EGBHEG_17875, EGBHEG_22350, EGBHEG_23735, EGBHEG_17870, EGBHEG_23905